AGORA2 Clostridioides difficile QCD 63q42: Folate metabolism
Organism: Clostridioides difficile QCD 63q42
29 reactions and 32 genes.

reaction | equation | compartment | EC | gene rule | PMID
ADCS: 4-amino-4-deoxychorismate synthase | chorismate + L-glutamine => 4-amino-4-deoxychorismate + L-glutamate | cytosol | 2.6.1.85 | 479831.4.606_21.peg or 479831.4.607_22.peg | -
ADCL: 4-aminobenzoate synthase | 4-amino-4-deoxychorismate => 4-Aminobenzoate + H+ + Pyruvate | cytosol | 4.1.3.38 | 479831.4.608.peg | -
DHPS: dihydropteroate synthase | 2-Amino-4-hydroxy-6-hydroxymethyl-7,8-dihydropteridine + 4-Aminobenzoate => Dihydropteroate + H2O | cytosol | 2.5.1.15 | (WP_043897302.1 or QAB_RS0208975) or WP_009897028.1 | -
DHFS: dihydrofolate synthase | ATP + Dihydropteroate + L-glutamate => ADP + 7,8-Dihydrofolate + H+ + phosphate | cytosol | 6.3.2.12 | 479831.4.2517_11_19.peg | -
DHFOR2: dihydrofolate reductase | 7,8-Dihydrofolate + NADP+ <=> Folate + NADPH | cytosol | 1.5.1.3 | KNZ77_RS16830 [WP_009891785.1] or QAB_RS22040 or WP_009898070.1 | -
DHFR: Dihydrofolate Reductase | 7,8-Dihydrofolate + H+ + NADPH <=> NADP+ + 5,6,7,8-Tetrahydrofolate | cytosol | 1.5.1.3 | 479831.4.2111_12.peg or 479831.4.611_16.peg | -
5MTHFGLUNFT: 5-Formyltetrahydrofolate:L-glutamate N-formiminotransferase | 5-formyltetrahydrofolate(2-) + L-glutamate <=> H+ + N-Formyl-L-glutamate + 5,6,7,8-Tetrahydrofolate | cytosol | - | fmt [WP_003431156.1] or QAB_RS0215345 | -
FPGS_tm: TetrahydrofolateL-glutamate gamma-ligase (ADP-forming) | ATP + L-glutamate + 5,6,7,8-Tetrahydrofolate => ADP + H+ + phosphate + Tetrahydrofolyl-[Glu](2) | cytosol | 6.3.2.17 | 479831.4.2517_11_19.peg | -
FTHFL: Formate-Tetrahydrofolate Ligase | ATP + Formate + 5,6,7,8-Tetrahydrofolate => 10-Formyltetrahydrofolate + ADP + phosphate | cytosol | 6.3.2.17 | KNZ77_RS03925 [WP_009888533.1] or QAB_RS0205770 | -
FPGS7: Folylpolyglutamate Synthetase (10Fthf) | 10-Formyltetrahydrofolate + ATP + 4 L-glutamate => 10-formyltetrahydrofolate-[Glu](5) + ADP + 3 H2O + H+ + phosphate | cytosol | 6.3.2.17 | QAB_RS0218625 and QAB_RS0218625 | -
MTHFC: Methenyltetrahydrofolate Cyclohydrolase | H2O + 5,10-Methenyltetrahydrofolate <=> 10-Formyltetrahydrofolate + H+ | cytosol | 3.5.4.9 | (QAB_RS0205770 or KNZ77_RS03925 [WP_009888533.1]) or (QAB_RS0205780 and QAB_RS0205780) | -
GLUFORT: Glutamate formiminotransferase (EC 2.1.2.5) @ Glutamate formyltransferase | 5-Formiminotetrahydrofolate + L-glutamate <=> N-Formimidoyl-L-glutamate + H+ + 5,6,7,8-Tetrahydrofolate | cytosol | 2.1.2.5 | QAB_RS0215345 or fmt [WP_003431156.1] | -
GLYCL: Glycine Cleavage System | Glycine + NAD+ + 5,6,7,8-Tetrahydrofolate => CO2 + 5,10-Methylenetetrahydrofolate + NADH + Ammonium | cytosol | 2.1.2.10 | WP_009895314.1 or QAB_RS0203520 | -
METFR: methylenetetrahydrofolate reductase NADPH2 | 5-Methyltetrahydrofolate + NADP+ <=> 2 H+ + 5,10-Methylenetetrahydrofolate + NADPH | cytosol | 1.5.1.20 | KNZ77_RS03945 [WP_003436920.1] or QAB_RS0205790 | -
MTHFD: Methylenetetrahydrofolate Dehydrogenase (NADP) | 5,10-Methylenetetrahydrofolate + NADP+ <=> 5,10-Methenyltetrahydrofolate + NADPH | cytosol | 1.5.1.5 | QAB_RS0205780 and QAB_RS0205780 | -
FOMETR: aminomethyltransferase | 5-formyltetrahydrofolate(2-) + H+ <=> H2O + 5,10-Methenyltetrahydrofolate | cytosol | - | WP_009895314.1 or QAB_RS0203520 | -
FORTHFC: Formiminotetrahydrofolate Cyclodeaminase (Ec 4.3.1.4) | 5-Formiminotetrahydrofolate + 2 H+ <=> 5,10-Methenyltetrahydrofolate + Ammonium | cytosol | 3.2.1.18 | QAB_RS0205775 | -
THFHL: rxn03005 | N2-Formyl-N1-(5-phospho-D-ribosyl)glycinamide + 2 H+ + 5,6,7,8-Tetrahydrofolate <=> N1-(5-Phospho-D-ribosyl)glycinamide + H2O + 5,10-Methenyltetrahydrofolate | cytosol | - | WP_009895314.1 or QAB_RS0203520 | -
FOLD3: dihydropteroate synthase | 2-Amino-4-hydroxy-6-hydroxymethyl-7,8-dihydropteridine diphosphate + 4-Aminobenzoate => Dihydropteroate + Diphosphate | cytosol | 2.5.1.15 | 479831.4.611_16.peg | -
DAPMDH: Meso-diaminopimelate D-dehydrogenase | meso-2,6-Diaminoheptanedioate + H2O + NADP+ <=> H+ + L-2-Amino-6-oxopimelate + NADPH + Ammonium | cytosol | 1.4.1.16 | 479831.4.1309.peg | -
DNTPPA: Dihydroneopterin triphosphate pyrophosphatase | 7,8-dihydroneopterin 3-triphosphate(4-) + H2O => Dihydroneopterin monophosphate + H+ + Diphosphate | cytosol | 3.6.1.- | - | -
DNMPPA: Dihydroneopterin monophosphate dephosphorylase | Dihydroneopterin monophosphate + H2O => Dihydroneopterin + phosphate | cytosol | 3.6.1.- | - | -
DHNPA: dihydroneopterin aldolase | Dihydroneopterin => 2-Amino-4-hydroxy-6-hydroxymethyl-7,8-dihydropteridine + glycolaldehyde | cytosol | 4.1.2.25 | 479831.4.612_7.peg | -
HPPK: 2-amino-4-hydroxy-6-hydroxymethyldihydropteridine diphosphokinase | 2-Amino-4-hydroxy-6-hydroxymethyl-7,8-dihydropteridine + ATP => 2-Amino-4-hydroxy-6-hydroxymethyl-7,8-dihydropteridine diphosphate + AMP + H+ | cytosol | 2.7.6.3 | 479831.4.610_1.peg or 479831.4.613.peg | -
FTHFCL: 5-Formethyltetrahydrofolate Cyclo-Ligase | 5-formyltetrahydrofolate(2-) + ATP => ADP + 5,10-Methenyltetrahydrofolate + phosphate | cytosol | 6.3.3.2 | WP_003437817.1 or QAB_RS0219965 | -
r0120: GTP 7, 8-8, 9-Dihydrolase | GTP + H2O => Formamidopyrimidine nucleoside triphosphate | cytosol | 3.5.4.16 | QAB_RS0208970 or (WP_009897022.1 or QAB_RS0211575) | -
r0775: Formamidopyrimidine Nucleoside Triphosphate 7, 8-8, 9-Dihydrolase | Formamidopyrimidine nucleoside triphosphate + H2O => 2,5-Diaminopyrimidine nucleoside triphosphate + Formate + H+ | cytosol | 3.5.4.16 | QAB_RS0208970 or (QAB_RS0211575 or WP_009897022.1) | -
r0777: GTP 7, 8-8, 9-Dihydrolase | 2,5-Diaminopyrimidine nucleoside triphosphate => 2,5-Diamino-6-(5-triphosphoryl-3,4-trihydroxy-2-oxopentyl)- amino-4-oxopyrimidine | cytosol | 3.5.4.16 | QAB_RS0208970 or (WP_009897022.1 or QAB_RS0211575) | -
r0708: 2-Amino-4-Hydroxy-6- (Erythro-1, 2, 3-Trihydroxypropyl) Dihydropteridine Triphosphate 7, 8-8, 9-Dihydrolase | 7,8-dihydroneopterin 3-triphosphate(4-) + H2O => 2,5-Diamino-6-(5-triphosphoryl-3,4-trihydroxy-2-oxopentyl)- amino-4-oxopyrimidine | cytosol | 3.5.4.16 | QAB_RS0208970 or (WP_009897022.1 or QAB_RS0211575) | -

Genes: fmt, QAB_RS0215345, 479831.4.608.peg, 479831.4.606_21.peg, 479831.4.607_22.peg, 479831.4.1309.peg, KNZ77_RS16830, QAB_RS22040, WP_009898070.1, 479831.4.2111_12.peg, 479831.4.611_16.peg, 479831.4.2517_11_19.peg, 479831.4.612_7.peg, WP_043897302.1, QAB_RS0208975, WP_009897028.1, WP_009895314.1, QAB_RS0203520, QAB_RS0205775, QAB_RS0218625, WP_003437817.1, QAB_RS0219965, KNZ77_RS03925, QAB_RS0205770, 479831.4.610_1.peg, 479831.4.613.peg, KNZ77_RS03945, QAB_RS0205790, QAB_RS0205780, QAB_RS0208970, WP_009897022.1, QAB_RS0211575